Pathway: Microbial metabolism in diverse environments - Kolteria novifilia (part 2 of 2)
KEGG pathway knv01120
Organism: Kolteria novifilia (Prokaryotes > Bacteria > Planctomycetota > Kolteria)
Genes are placed on KEGG's reference pathway by orthology. The organism may not use every step.
Only part of this genome's gene assignments is listed here.

Further reactions
L-Glutamate <=> L-Glutamyl-tRNA(Glu). tRNA(Glu) + L-Glutamate + ATP <=> L-Glutamyl-tRNA(Glu) + Diphosphate + AMP (R05578, EC 6.1.1.17). Catalysed by glutamyl-tRNA synthetase: gltX (Pan216_06100).
L-Glutamyl-tRNA(Glu) <=> (S)-4-Amino-5-oxopentanoate. L-Glutamyl-tRNA(Glu) + NADPH + H+ <=> (S)-4-Amino-5-oxopentanoate + tRNA(Glu) + NADP+ (R04109, EC 1.2.1.70). Catalysed by glutamyl-tRNA reductase: hemA (Pan216_18400).
5-Aminolevulinate <=> Porphobilinogen. 2 5-Aminolevulinate <=> Porphobilinogen + 2 H2O (R00036, EC 4.2.1.24). Catalysed by porphobilinogen synthase: hemB (Pan216_01430).
Porphobilinogen <=> Hydroxymethylbilane. 4 Porphobilinogen + H2O <=> Hydroxymethylbilane + 4 Ammonia (R00084, EC 2.5.1.61). Catalysed by hydroxymethylbilane synthase: hemC (Pan216_57130).
Hydroxymethylbilane <=> Uroporphyrinogen III. Hydroxymethylbilane <=> Uroporphyrinogen III + H2O (R03165, EC 4.2.1.75). Catalysed by uroporphyrinogen III methyltransferase / synthase: nasF (Pan216_47830).
Uroporphyrinogen III <=> Precorrin 2. 2 S-Adenosyl-L-methionine + Uroporphyrinogen III <=> 2 S-Adenosyl-L-homocysteine + Precorrin 2 (R03194, EC 2.1.1.107). Catalysed by uroporphyrinogen III methyltransferase / synthase: nasF.
Isocitrate <=> 2-Oxoglutarate. Isocitrate + NAD+ <=> 2-Oxoglutarate + CO2 + NADH + H+ (R00709, EC 1.1.1.41). Catalysed by isocitrate dehydrogenase (NAD+): icd_1 (Pan216_06470).
3-Phospho-D-glycerate <=> 3-Phosphonooxypyruvate. 3-Phospho-D-glycerate + NAD+ <=> 3-Phosphonooxypyruvate + NADH + H+ (R01513, EC 1.1.1.95). Catalysed by D-3-phosphoglycerate dehydrogenase / 2-oxoglutarate reductase: ghrB_1 (Pan216_01270), serA_2 (Pan216_47970).
D-Fructose 6-phosphate <=> D-Erythrose 4-phosphate. D-Fructose 6-phosphate + Orthophosphate <=> Acetyl phosphate + D-Erythrose 4-phosphate + H2O (R00761, EC 4.1.2.22). Catalysed by xylulose-5-phosphate/fructose-6-phosphate phosphoketolase: xpkA (Pan216_53990).
D-Fructose 6-phosphate <=> D-Fructose 1,6-bisphosphate. Diphosphate + D-Fructose 6-phosphate <=> Orthophosphate + D-Fructose 1,6-bisphosphate (R00764, EC 2.7.1.90). Catalysed by ATP-dependent phosphofructokinase / diphosphate-dependent phosphofructokinase: pfkA, pfp_1, pfp_2.
D-Ribose 5-phosphate <=> 5-Phospho-alpha-D-ribose 1-diphosphate. ATP + D-Ribose 5-phosphate <=> AMP + 5-Phospho-alpha-D-ribose 1-diphosphate (R01049, EC 2.7.6.1). Catalysed by ribose-phosphate pyrophosphokinase: prs (Pan216_34290).
D-Lysine <=> 6-Amino-2-oxohexanoate. D-Lysine + 2-Oxo acid <=> 6-Amino-2-oxohexanoate + D-Amino acid (R02851, EC 2.6.1.21). Catalysed by D-alanine transaminase: dat (Pan216_54100).
L-Serine <=> O-Acetyl-L-serine. L-Serine + Acetyl-CoA <=> O-Acetyl-L-serine + CoA (R00586, EC 2.3.1.30). Catalysed by serine O-acetyltransferase: cysE (Pan216_33870).
Hydrogen sulfide + O-Acetyl-L-serine <=> Acetate + L-Cysteine. O-Acetyl-L-serine + Hydrogen sulfide <=> L-Cysteine + Acetate (R00897, EC 2.5.1.47). Catalysed by cysteine synthase: sbnA (Pan216_15430), cysK1 (Pan216_18050), cysK (Pan216_40340).
L-Serine <=> 5,10-Methylenetetrahydromethanopterin. L-Serine + 5,6,7,8-Tetrahydromethanopterin <=> 5,10-Methylenetetrahydromethanopterin + Glycine + H2O (R09099, EC 2.1.2.1). Catalysed by glycine hydroxymethyltransferase: glyA.
5,10-Methylenetetrahydromethanopterin <=> 5,10-Methenyltetrahydromethanopterin. 5,10-Methylenetetrahydromethanopterin + NADP+ <=> 5,10-Methenyltetrahydromethanopterin + NADPH (R08059, EC 1.5.1.-). Catalysed by methylenetetrahydrofolate/methylenetetrahydromethanopterin dehydrogenase (NADP+): mtdA.
2-Phospho-D-glycerate <=> 3-Phospho-D-glycerate (R01518, EC 5.4.2.12). Catalysed by 2,3-bisphosphoglycerate-independent phosphoglycerate mutase: gpmI (Pan216_58290).
alpha-D-Glucose 6-phosphate <=> beta-D-Fructose 6-phosphate (R02740, EC 5.3.1.9). Catalysed by glucose-6-phosphate isomerase: pgi.
3,4-Dihydroxybenzoate <=> 3-Carboxy-cis,cis-muconate. 3,4-Dihydroxybenzoate + Oxygen <=> 3-Carboxy-cis,cis-muconate (R01631, EC 1.13.11.3). Catalysed by protocatechuate 3,4-dioxygenase, beta subunit: pcaH (Pan216_35850).
Formylmethanofuran <=> Formate. Formylmethanofuran + H2O <=> Formate + Methanofuran (R08060, EC 1.2.7.12). Catalysed by formylmethanofuran dehydrogenase subunit A: fhcA; formylmethanofuran dehydrogenase subunit C: fhcC.
Formaldehyde <=> 5,10-Methylenetetrahydromethanopterin. 5,6,7,8-Tetrahydromethanopterin + Formaldehyde <=> 5,10-Methylenetetrahydromethanopterin + H2O (R08058, EC 4.2.1.147). Catalysed by 5,6,7,8-tetrahydromethanopterin hydro-lyase: fae (Pan216_57480).
L-Aspartate 4-semialdehyde <=> (2S,4S)-4-Hydroxy-2,3,4,5-tetrahydrodipicolinate. L-Aspartate 4-semialdehyde + Pyruvate <=> (2S,4S)-4-Hydroxy-2,3,4,5-tetrahydrodipicolinate + H2O (R10147, EC 4.3.3.7). Catalysed by 4-hydroxy-tetrahydrodipicolinate synthase: dapA_1 (Pan216_10840), dapA_2 (Pan216_26340), yagE_2 (Pan216_28520), yagE_3 (Pan216_36520).
3-Hydroxypimeloyl-CoA <=> 3-Oxopimeloyl-CoA. 3-Hydroxypimeloyl-CoA + NAD+ <=> 3-Oxopimeloyl-CoA + NADH + H+ (R05305, EC 1.1.1.35). Catalysed by 3-hydroxyacyl-CoA dehydrogenase / enoyl-CoA hydratase / 3-hydroxybutyryl-CoA epimerase: fadJ; 3-hydroxyacyl-CoA dehydrogenase / enoyl-CoA hydratase / 3-hydroxybutyryl-CoA epimerase / enoyl-CoA isomerase: fadB.
3-Oxopimeloyl-CoA <=> Glutaryl-CoA. 3-Oxopimeloyl-CoA + CoA <=> Glutaryl-CoA + Acetyl-CoA (R05586, EC 2.3.1.16). Catalysed by acetyl-CoA acyltransferase: fadA.
5-Hydroxyisourate <=> 5-Hydroxy-2-oxo-4-ureido-2,5-dihydro-1H-imidazole-5-carboxylate. 5-Hydroxyisourate + H2O <=> 5-Hydroxy-2-oxo-4-ureido-2,5-dihydro-1H-imidazole-5-carboxylate (R06601, EC 3.5.2.17). Catalysed by 5-hydroxyisourate hydrolase: hiuH (Pan216_08270).
Ammonia <=> L-Glutamine. ATP + L-Glutamate + Ammonia <=> ADP + Orthophosphate + L-Glutamine (R00253, EC 6.3.1.2). Catalysed by glutamine synthetase: glnA_1 (Pan216_06730), glnA_2 (Pan216_14030).
3'-Phosphoadenylyl sulfate <=> Adenylyl sulfate. 3'-Phosphoadenylyl sulfate + H2O <=> Adenylyl sulfate + Orthophosphate (R00508, EC 3.1.3.7). Catalysed by 3'(2'), 5'-bisphosphate nucleotidase: suhB_2 (Pan216_42850).
Sulfite <=> Sulfate. Sulfite + Oxygen + H2O <=> Sulfate + Hydrogen peroxide (R00533, EC 1.8.3.1). Catalysed by sulfite oxidase: yedY (Pan216_15090).
O-Succinyl-L-homoserine + Hydrogen sulfide <=> L-Homocysteine + Succinate (R01288, EC 2.5.1.48). Catalysed by cystathionine gamma-synthase: mdeA (Pan216_52360).
UDP-glucose <=> UDP-glucuronate. UDP-glucose + H2O + 2 NAD+ <=> UDP-glucuronate + 2 NADH + 2 H+ (R00286, EC 1.1.1.22). Catalysed by UDPglucose 6-dehydrogenase: tuaD (Pan216_42450).
O-Phospho-L-serine <=> L-Serine. O-Phospho-L-serine + H2O <=> L-Serine + Orthophosphate (R00582, EC 3.1.3.3). Catalysed by phosphoserine phosphatase: pspA_1 (Pan216_44450), pspA_2 (Pan216_56470).
Ethanol <=> Acetaldehyde. Ethanol + NADP+ <=> Acetaldehyde + NADPH + H+ (R00746, EC 1.1.1.2). Catalysed by alcohol/geraniol dehydrogenase (NADP+): ahr (Pan216_01010).
Ethanol <=> Acetaldehyde. Ethanol + NAD+ <=> Acetaldehyde + NADH + H+ (R00754, EC 1.1.1.1). Catalysed by alcohol dehydrogenase: yueD (Pan216_56900).
D-Fructose 1-phosphate <=> Glycerone phosphate. D-Fructose 1-phosphate <=> Glycerone phosphate + D-Glyceraldehyde (R02568, EC 4.1.2.13). Catalysed by fructose-bisphosphate aldolase, class I: fbaB.
D-Glucose 1-phosphate <=> alpha-D-Glucose. D-Glucose 1-phosphate + H2O <=> alpha-D-Glucose + Orthophosphate (R00947, EC 3.1.3.10). Catalysed by glucose-1-phosphatase: yihX (Pan216_40280).
alpha-D-Glucose <=> beta-D-Glucose (R01602, EC 5.1.3.3). Catalysed by aldose 1-epimerase: galM_1 (Pan216_03110), mro (Pan216_51560), galM_2 (Pan216_54790).
beta-D-Glucose <=> D-Glucono-1,5-lactone. beta-D-Glucose + NAD+ <=> D-Glucono-1,5-lactone + NADH + H+ (R01520, EC 1.1.1.47). Catalysed by glucose 1-dehydrogenase: gdhI (Pan216_11880).
D-Glucono-1,5-lactone <=> D-Gluconic acid. D-Glucono-1,5-lactone + H2O <=> D-Gluconic acid (R01519, EC 3.1.1.17). Catalysed by gluconolactonase: gnl_1 (Pan216_10510), gnl_2 (Pan216_40330).
beta-D-Glucose <=> D-Glucono-1,5-lactone. beta-D-Glucose + NADP+ <=> D-Glucono-1,5-lactone + NADPH + H+ (R01521, EC 1.1.1.47). Catalysed by glucose 1-dehydrogenase: gdhI.
beta-D-Glucose <=> beta-D-Glucose 6-phosphate. ATP + beta-D-Glucose <=> ADP + beta-D-Glucose 6-phosphate (R01600, EC 2.7.1.2). Catalysed by glucokinase: glcK_1 (Pan216_19440).
beta-D-Glucose <=> beta-D-Glucose 6-phosphate. Polyphosphate + beta-D-Glucose <=> Polyphosphate + beta-D-Glucose 6-phosphate (R02187, EC 2.7.1.63). Catalysed by polyphosphate glucokinase: ppgK (Pan216_28080).
alpha-D-Glucose <=> alpha-D-Glucose 6-phosphate. ATP + alpha-D-Glucose <=> ADP + alpha-D-Glucose 6-phosphate (R01786, EC 2.7.1.2). Catalysed by glucokinase: glcK_1.
alpha-D-Glucose <=> alpha-D-Glucose 6-phosphate. Polyphosphate + alpha-D-Glucose <=> Polyphosphate + alpha-D-Glucose 6-phosphate (R02189, EC 2.7.1.63). Catalysed by polyphosphate glucokinase: ppgK.
myo-Inositol <=> 2,4,6/3,5-Pentahydroxycyclohexanone. myo-Inositol + NAD+ <=> 2,4,6/3,5-Pentahydroxycyclohexanone + NADH + H+ (R01183, EC 1.1.1.18). Catalysed by myo-inositol 2-dehydrogenase / D-chiro-inositol 1-dehydrogenase: iolG_5 (Pan216_44780).
Benzoyl phosphate <=> Benzoate. Benzoyl phosphate + H2O <=> Benzoate + Orthophosphate (R01421, EC 3.6.1.7). Catalysed by acylphosphatase: yccX (Pan216_01660).
L-Homoserine <=> O-Phospho-L-homoserine. ATP + L-Homoserine <=> ADP + O-Phospho-L-homoserine (R01771, EC 2.7.1.39). Catalysed by homoserine kinase: thrB (Pan216_21700).
O-Phospho-L-homoserine <=> L-Threonine. O-Phospho-L-homoserine + H2O <=> L-Threonine + Orthophosphate (R01466, EC 4.2.3.1). Catalysed by threonine synthase: thrC (Pan216_31880).
L-Threonine <=> Glycine. L-Threonine <=> Glycine + Acetaldehyde (R00751, EC 4.1.2.48). Catalysed by threonine aldolase: ltaE (Pan216_25730).
L-Homoserine <=> L-Aspartate 4-semialdehyde. L-Homoserine + NAD+ <=> L-Aspartate 4-semialdehyde + NADH + H+ (R01773, EC 1.1.1.3). Catalysed by homoserine dehydrogenase: hom (Pan216_21690).
L-Homoserine <=> L-Aspartate 4-semialdehyde. L-Homoserine + NADP+ <=> L-Aspartate 4-semialdehyde + NADPH + H+ (R01775, EC 1.1.1.3). Catalysed by homoserine dehydrogenase: hom.
L-Rhamnulose <=> L-Rhamnulose 1-phosphate. ATP + L-Rhamnulose <=> ADP + L-Rhamnulose 1-phosphate (R03014, EC 2.7.1.5). Catalysed by rhamnulokinase: rhaB (Pan216_54540).
(S)-Lactate <=> Pyruvate. (S)-Lactate + NAD+ <=> Pyruvate + NADH + H+ (R00703, EC 1.1.1.27). Catalysed by L-lactate dehydrogenase: ldh (Pan216_45620).
epsilon-Caprolactone <=> 6-Hydroxyhexanoic acid. epsilon-Caprolactone + H2O <=> 6-Hydroxyhexanoic acid (R03751, EC 3.1.1.17). Catalysed by gluconolactonase: gnl_1, gnl_2.
N-Succinyl-LL-2,6-diaminoheptanedioate <=> LL-2,6-Diaminoheptanedioate. N-Succinyl-LL-2,6-diaminoheptanedioate + H2O <=> Succinate + LL-2,6-Diaminoheptanedioate (R02734, EC 3.5.1.18). Catalysed by succinyl-diaminopimelate desuccinylase: argE_2 (Pan216_12300).
LL-2,6-Diaminoheptanedioate <=> meso-2,6-Diaminoheptanedioate (R02735, EC 5.1.1.7). Catalysed by diaminopimelate epimerase: dapF (Pan216_44890).
meso-2,6-Diaminoheptanedioate <=> L-Lysine. meso-2,6-Diaminoheptanedioate <=> L-Lysine + CO2 (R00451, EC 4.1.1.20). Catalysed by diaminopimelate decarboxylase: lysA (Pan216_00390).
L-Fuculose 1-phosphate <=> (S)-Lactaldehyde + Glycerone phosphate. L-Fuculose 1-phosphate <=> Glycerone phosphate + (S)-Lactaldehyde (R02262, EC 4.1.2.17). Catalysed by L-fuculose-phosphate aldolase: mtnB_2 (Pan216_45630).
D-Allose 6-phosphate <=> D-Allulose 6-phosphate (R09030, EC 5.3.1.6). Catalysed by ribose 5-phosphate isomerase B: rpiB, ywlF.
Geraniol <=> Geranial. Geraniol + NADP+ <=> Geranial + NADPH + H+ (R03581, EC 1.1.1.183). Catalysed by alcohol/geraniol dehydrogenase (NADP+): ahr.
7-Methyl-3-oxo-6-octenoyl-CoA <=> 5-Methylhex-4-enoyl-CoA + Acetyl-CoA. 7-Methyl-3-oxo-6-octenoyl-CoA + CoA <=> 5-Methylhex-4-enoyl-CoA + Acetyl-CoA (R08091, EC 2.3.1.16). Catalysed by acetyl-CoA acyltransferase: fadA.
(2E)-5-Methylhexa-2,4-dienoyl-CoA <=> 3-Hydroxy-5-methylhex-4-enoyl-CoA. (2E)-5-Methylhexa-2,4-dienoyl-CoA + H2O <=> 3-Hydroxy-5-methylhex-4-enoyl-CoA (R08093, EC 4.2.1.17). Catalysed by 3-hydroxyacyl-CoA dehydrogenase / enoyl-CoA hydratase / 3-hydroxybutyryl-CoA epimerase: fadJ; 3-hydroxyacyl-CoA dehydrogenase / enoyl-CoA hydratase / 3-hydroxybutyryl-CoA epimerase / enoyl-CoA isomerase: fadB.
3-Hydroxy-5-methylhex-4-enoyl-CoA <=> 5-Methyl-3-oxo-4-hexenoyl-CoA. 3-Hydroxy-5-methylhex-4-enoyl-CoA + NAD+ <=> 5-Methyl-3-oxo-4-hexenoyl-CoA + NADH + H+ (R08094, EC 1.1.1.35). Catalysed by 3-hydroxyacyl-CoA dehydrogenase / enoyl-CoA hydratase / 3-hydroxybutyryl-CoA epimerase: fadJ; 3-hydroxyacyl-CoA dehydrogenase / enoyl-CoA hydratase / 3-hydroxybutyryl-CoA epimerase / enoyl-CoA isomerase: fadB.
5-Methyl-3-oxo-4-hexenoyl-CoA <=> 3-Methylcrotonyl-CoA. 5-Methyl-3-oxo-4-hexenoyl-CoA + CoA <=> 3-Methylcrotonyl-CoA + Acetyl-CoA (R08095, EC 2.3.1.16). Catalysed by acetyl-CoA acyltransferase: fadA.
2,3,4,5-Tetrahydrodipicolinate <=> (2S,4S)-4-Hydroxy-2,3,4,5-tetrahydrodipicolinate. 2,3,4,5-Tetrahydrodipicolinate + NAD+ + H2O <=> (2S,4S)-4-Hydroxy-2,3,4,5-tetrahydrodipicolinate + NADH + H+ (R04198, EC 1.17.1.8). Catalysed by 4-hydroxy-tetrahydrodipicolinate reductase: dapB (Pan216_08710).
2,3,4,5-Tetrahydrodipicolinate <=> (2S,4S)-4-Hydroxy-2,3,4,5-tetrahydrodipicolinate. 2,3,4,5-Tetrahydrodipicolinate + NADP+ + H2O <=> (2S,4S)-4-Hydroxy-2,3,4,5-tetrahydrodipicolinate + NADPH + H+ (R04199, EC 1.17.1.8). Catalysed by 4-hydroxy-tetrahydrodipicolinate reductase: dapB.
Protoanemonin <=> cis-Acetylacrylate. Protoanemonin + H2O <=> cis-Acetylacrylate (R05510, EC 3.1.1.45). Catalysed by carboxymethylenebutenolidase: clcD_1 (Pan216_13940), clcD_2 (Pan216_24930).
N-Succinyl-LL-2,6-diaminoheptanedioate <=> N-Succinyl-2-L-amino-6-oxoheptanedioate. N-Succinyl-LL-2,6-diaminoheptanedioate + 2-Oxoglutarate <=> N-Succinyl-2-L-amino-6-oxoheptanedioate + L-Glutamate (R04475, EC 2.6.1.17). Catalysed by acetylornithine/N-succinyldiaminopimelate aminotransferase: argD (Pan216_49370).
cis-4-Carboxymethylenebut-2-en-4-olide <=> 2-Maleylacetate. cis-4-Carboxymethylenebut-2-en-4-olide + H2O <=> 2-Maleylacetate (R03893, EC 3.1.1.45). Catalysed by carboxymethylenebutenolidase: clcD_1, clcD_2.
Chloroacetaldehyde <=> Chloroacetic acid. Chloroacetaldehyde + NAD+ + H2O <=> Chloroacetic acid + NADH + H+ (R05286, EC 1.2.1.3). Catalysed by aldehyde dehydrogenase (NAD+): betB.
trans-3-Chloro-2-propene-1-ol <=> trans-3-Chloroallyl aldehyde. trans-3-Chloro-2-propene-1-ol + NAD+ <=> trans-3-Chloroallyl aldehyde + NADH + H+ (R05233, EC 1.1.1.1). Catalysed by alcohol dehydrogenase: yueD.
trans-3-Chloroallyl aldehyde <=> trans-3-Chloroacrylic acid. trans-3-Chloroallyl aldehyde + H2O <=> trans-3-Chloroacrylic acid + 2 H+ (R05237, EC 1.2.1.3). Catalysed by aldehyde dehydrogenase (NAD+): betB.
cis-3-Chloro-2-propene-1-ol <=> cis-3-Chloroallyl aldehyde. cis-3-Chloro-2-propene-1-ol + NAD+ <=> cis-3-Chloroallyl aldehyde + NADH + H+ (R05234, EC 1.1.1.1). Catalysed by alcohol dehydrogenase: yueD.
cis-3-Chloroallyl aldehyde <=> cis-3-Chloroacrylic acid. cis-3-Chloroallyl aldehyde + H2O <=> cis-3-Chloroacrylic acid + 2 H+ (R05238, EC 1.2.1.3). Catalysed by aldehyde dehydrogenase (NAD+): betB.
Fluorene <=> Fluoren-9-ol. Fluorene + Oxygen + NADH + H+ <=> Fluoren-9-ol + NAD+ + H2O (R05422, EC 1.14.12.12, 1.14.12.-). Catalysed by naphthalene 1,2-dioxygenase ferredoxin component: ndoA.
Fluorene <=> (+)-(3S,4R)-cis-3,4-Dihydroxy-3,4-dihydrofluorene. Fluorene + Oxygen + NADH + H+ <=> (+)-(3S,4R)-cis-3,4-Dihydroxy-3,4-dihydrofluorene + NAD+ (R05423, EC 1.14.12.12). Catalysed by naphthalene 1,2-dioxygenase ferredoxin component: ndoA.
Ethylbenzene <=> Styrene. Ethylbenzene <=> Styrene + 2 H+ (R05424, EC 1.14.12.12). Catalysed by naphthalene 1,2-dioxygenase ferredoxin component: ndoA.
Ethylbenzene <=> (S)-1-Phenylethanol. Ethylbenzene + Oxygen + NADH + H+ <=> (S)-1-Phenylethanol + NAD+ + H2O (R05425, EC 1.14.12.12). Catalysed by naphthalene 1,2-dioxygenase ferredoxin component: ndoA.
Acetophenone <=> 2-Hydroxyacetophenone. 2 Acetophenone + Oxygen <=> 2 2-Hydroxyacetophenone (R05427, EC 1.14.12.12). Catalysed by naphthalene 1,2-dioxygenase ferredoxin component: ndoA.
Benzoylacetyl-CoA <=> Benzoyl-CoA. Benzoylacetyl-CoA + CoA <=> Benzoyl-CoA + Acetyl-CoA (R05506, EC 2.3.1.16). Catalysed by acetyl-CoA acyltransferase: fadA.
(S)-1-Phenylethanol <=> Acetophenone. (S)-1-Phenylethanol + Oxygen + NADH + H+ <=> Acetophenone + NAD+ + 2 H2O (R05426, EC 1.14.12.12). Catalysed by naphthalene 1,2-dioxygenase ferredoxin component: ndoA.
cis-2-Chloro-4-carboxymethylenebut-2-en-1,4-olide <=> 2-Chloromaleylacetate. cis-2-Chloro-4-carboxymethylenebut-2-en-1,4-olide + H2O <=> 2-Chloromaleylacetate (R05511, EC 3.1.1.45). Catalysed by carboxymethylenebutenolidase: clcD_1, clcD_2.
trans-4-Carboxymethylenebut-2-en-4-olide <=> 2-Maleylacetate. trans-4-Carboxymethylenebut-2-en-4-olide + H2O <=> 2-Maleylacetate (R06838, EC 3.1.1.45). Catalysed by carboxymethylenebutenolidase: clcD_1, clcD_2.
2,5-Dichloro-carboxymethylenebut-2-en-4-olide <=> 2,5-Dichloro-4-oxohex-2-enedioate. 2,5-Dichloro-carboxymethylenebut-2-en-4-olide + H2O <=> 2,5-Dichloro-4-oxohex-2-enedioate (R06835, EC 3.1.1.45). Catalysed by carboxymethylenebutenolidase: clcD_1, clcD_2.
1-Methylnaphthalene <=> cis-1,2-Dihydroxy-1,2-dihydro-8-methylnaphthalene. 1-Methylnaphthalene + Oxygen + NADH + H+ <=> cis-1,2-Dihydroxy-1,2-dihydro-8-methylnaphthalene + NAD+ (R06909, EC 1.14.12.12). Catalysed by naphthalene 1,2-dioxygenase ferredoxin component: ndoA.
1-Hydroxymethylnaphthalene <=> 1-Naphthaldehyde. 1-Hydroxymethylnaphthalene + NAD+ <=> 1-Naphthaldehyde + NADH + H+ (R06917, EC 1.1.1.1). Catalysed by alcohol dehydrogenase: yueD.
(2-Naphthyl)methanol <=> 2-Naphthaldehyde. (2-Naphthyl)methanol + NAD+ <=> 2-Naphthaldehyde + NADH + H+ (R06927, EC 1.1.1.1). Catalysed by alcohol dehydrogenase: yueD.
(2-Naphthyl)methanol <=> cis-1,2-Dihydroxy-1,2-dihydro-7-hydroxymethylnaphthalene. (2-Naphthyl)methanol + Oxygen + NADH + H+ <=> cis-1,2-Dihydroxy-1,2-dihydro-7-hydroxymethylnaphthalene + NAD+ (R06930, EC 1.14.12.12). Catalysed by naphthalene 1,2-dioxygenase ferredoxin component: ndoA.
2-Methylnaphthalene <=> cis-1,2-Dihydroxy-1,2-dihydro-7-methylnaphthalene. 2-Methylnaphthalene + Oxygen + NADH + H+ <=> cis-1,2-Dihydroxy-1,2-dihydro-7-methylnaphthalene + NAD+ (R06937, EC 1.14.12.12). Catalysed by naphthalene 1,2-dioxygenase ferredoxin component: ndoA.
Anthracene <=> Anthracene-cis-1,2-dihydrodiol. Anthracene + Oxygen + NADH + H+ <=> Anthracene-cis-1,2-dihydrodiol + NAD+ (R07704, EC 1.14.12.12). Catalysed by naphthalene 1,2-dioxygenase ferredoxin component: ndoA.
Nitrobenzene <=> Catechol. Nitrobenzene + Oxygen + NADH + H+ <=> Catechol + Nitrite + NAD+ (R07706, EC 1.14.12.23). Catalysed by naphthalene 1,2-dioxygenase ferredoxin component: ndoA.
Nerol <=> cis-Citral. Nerol + NADP+ <=> cis-Citral + NADPH + H+ (R08083, EC 1.1.1.183). Catalysed by alcohol/geraniol dehydrogenase (NADP+): ahr.
5-Fluoromuconolactone <=> 2-Maleylacetate. 5-Fluoromuconolactone + H2O <=> 2-Maleylacetate + Hydrofluoric acid (R08120, EC 3.1.1.45). Catalysed by carboxymethylenebutenolidase: clcD_1, clcD_2.
4-Fluoromuconolactone <=> 2-Maleylacetate. 4-Fluoromuconolactone + H2O <=> 2-Maleylacetate + Hydrofluoric acid (R08121, EC 3.1.1.45). Catalysed by carboxymethylenebutenolidase: clcD_1, clcD_2.
L-Fucose <=> L-Fucono-1,5-lactone. L-Fucose + NAD+ <=> L-Fucono-1,5-lactone + NADH + H+ (R08926, EC 1.1.1.122). Catalysed by D-threo-aldose 1-dehydrogenase: pld1 (Pan216_44480).
2,3,5-Trichlorodienelactone <=> 2,3,5-Trichloromaleylacetate. 2,3,5-Trichlorodienelactone + H2O <=> 2,3,5-Trichloromaleylacetate (R09136, EC 3.1.1.45). Catalysed by carboxymethylenebutenolidase: clcD_1, clcD_2.
Benzo[a]pyrene <=> Benzo[a]pyrene-cis-9,10-dihydrodiol. Benzo[a]pyrene + Oxygen + NADH + H+ <=> Benzo[a]pyrene-cis-9,10-dihydrodiol + NAD+ (R09159, EC 1.14.12.12). Catalysed by naphthalene 1,2-dioxygenase ferredoxin component: ndoA.
3-Chloro-2-methyldienelactone <=> 3-Chloro-2-methylmaleylacetate. 3-Chloro-2-methyldienelactone + H2O <=> 3-Chloro-2-methylmaleylacetate (R09220, EC 3.1.1.45). Catalysed by carboxymethylenebutenolidase: clcD_1, clcD_2.
2-Chloro-5-methyl-cis-dienelactone <=> 2-Chloro-5-methylmaleylacetate. 2-Chloro-5-methyl-cis-dienelactone + H2O <=> 2-Chloro-5-methylmaleylacetate (R09222, EC 3.1.1.45). Catalysed by carboxymethylenebutenolidase: clcD_1, clcD_2.
2,4-Dinitrotoluene <=> 4-Methyl-5-nitrocatechol. 2,4-Dinitrotoluene + NADH + Oxygen + H+ <=> 4-Methyl-5-nitrocatechol + NAD+ + Nitrite (R09233, EC 1.14.12.24). Catalysed by naphthalene 1,2-dioxygenase ferredoxin component: ndoA.
1D-chiro-Inositol <=> 1-Keto-D-chiro-inositol. 1D-chiro-Inositol + NAD+ <=> 1-Keto-D-chiro-inositol + NADH + H+ (R09951, EC 1.1.1.369). Catalysed by myo-inositol 2-dehydrogenase / D-chiro-inositol 1-dehydrogenase: iolG_5.
3,24-Dioxocholest-4-en-26-oyl-CoA <=> 3-Oxochol-4-en-24-oyl-CoA. 3,24-Dioxocholest-4-en-26-oyl-CoA + CoA <=> 3-Oxochol-4-en-24-oyl-CoA + Propanoyl-CoA (R13467, EC 2.3.1.16). Catalysed by acetyl-CoA acyltransferase: fadA.
3,22-Dioxochol-4-en-24-oyl-CoA <=> 3-Oxopregnene-20-carboxyl-CoA. 3,22-Dioxochol-4-en-24-oyl-CoA + CoA <=> 3-Oxopregnene-20-carboxyl-CoA + Acetyl-CoA (R13471, EC 2.3.1.16). Catalysed by acetyl-CoA acyltransferase: fadA.
3-[(3aS,4S,5R,7aS)-5-Hydroxy-7a-methyl-1-oxooctahydro-1H-inden-4-yl]-3-oxopropanoyl-CoA <=> (3aS,4S,5R,7aS)-5-Hydroxy-7a-methyl-1-oxooctahydro-1H-indene-4-carboxyl-CoA + Acetyl-CoA. 3-[(3aS,4S,5R,7aS)-5-Hydroxy-7a-methyl-1-oxooctahydro-1H-inden-4-yl]-3-oxopropanoyl-CoA + CoA <=> (3aS,4S,5R,7aS)-5-Hydroxy-7a-methyl-1-oxooctahydro-1H-indene-4-carboxyl-CoA + Acetyl-CoA (R13479, EC 2.3.1.16). Catalysed by acetyl-CoA acyltransferase: fadA.
9-Carboxy-6-methyl-3,7-dioxononanoyl-CoA <=> 7-Carboxy-4-methyl-5-oxoheptanoyl-CoA. 9-Carboxy-6-methyl-3,7-dioxononanoyl-CoA + CoA <=> 7-Carboxy-4-methyl-5-oxoheptanoyl-CoA + Acetyl-CoA (R13483, EC 2.3.1.16). Catalysed by acetyl-CoA acyltransferase: fadA.
Triuret <=> 1-Carboxybiuret. Triuret + H2O <=> 1-Carboxybiuret + Ammonia (R13636, EC 3.5.2.-). Catalysed by triuret hydrolase: rutB (Pan216_35120).

Other genes on the map
fdx (Pan216_04650): ferredoxin, 2Fe-2S [K04755]

Modules complete in this genome
Pentose phosphate pathway (Pentose phosphate cycle) (M00004)
Pentose phosphate pathway, oxidative phase, glucose-6P => ribulose-5P (M00006)
Pentose phosphate pathway, non-oxidative phase, fructose-6P => ribose-5P (M00007)
Assimilatory sulfate reduction, sulfate => H2S (M00176)
Phosphate acetyltransferase-acetate kinase pathway, acetyl-CoA => acetate (M00579)
Methylcitrate cycle (M00982)
